Pyrimidine metabolism in Lactiplantibacillus plantarum
Subsystem of Lactobacillus plantarum strain Nizo3400 (Tjmoutinho/Lactobacillus), a genome-scale metabolic model of Lactiplantibacillus plantarum. It holds 43 reactions and 44 genes.
The model file names no subsystems; reactions are grouped by the subsystem or pathway that their identifiers have in BiGG, VMH, KEGG or MetaCyc, so a group may be only a fragment of its pathway.

1. ATP:CMP phosphotransferase, EC 2.7.4.14, 2.7.4.25
   ATP + CMP + H+ <-> ADP + CDP  (cytosol)
   Genes: 1590_._222_._peg_._3085

2. 2'-Deoxycytidine diphosphate:oxidized-thioredoxin 2'-oxidoreductase, EC 1.17.4.1
   CDP + trdrd -> H2O + dCDP + trdox  (cytosol)
   Genes: (1590_._222_._peg_._1128 or 1590_._222_._peg_._2978 or 1590_._222_._peg_._2979) and (1590_._222_._peg_._1129 or 1590_._222_._peg_._2980) and (1590_._222_._peg_._1513 or 1590_._222_._peg_._2981)

3. ATP:dCDP phosphotransferase, EC 2.7.4.6
   ATP + dCDP <-> ADP + dCTP  (cytosol)
   Genes: 1590_._222_._peg_._773

4. ATP:dCMP phosphotransferase, EC 2.7.4.14, 2.7.4.25
   ATP + H+ + dCMP <-> ADP + dCDP  (cytosol)
   Genes: 1590_._222_._peg_._3085

5. NADPH:oxidized-thioredoxin oxidoreductase, EC 1.6.4.5, 1.8.1.9
   NADPH + H+ + trdox <-> NADP + trdrd  (cytosol)
   Genes: 1590_._222_._peg_._1189 or 1590_._222_._peg_._673

6. 2'-Deoxyuridine 5'-triphosphate:oxydized-thioredoxin 2'-oxidoreductase, EC 1.17.4.2
   CTP + trdrd -> H2O + dCTP + trdox  (cytosol)
   Genes: 1590_._222_._peg_._3218

7. 2'-Deoxyuridine 5'-triphosphate:oxydized-thioredoxin 2'-oxidoreductase, EC 1.17.4.2
   UTP + trdrd -> H2O + dUTP + trdox  (cytosol)
   Genes: 1590_._222_._peg_._3218

8. ATP:dUDP phosphotransferase, EC 2.7.4.6
   ATP + dUDP <-> ADP + dUTP  (cytosol)
   Genes: 1590_._222_._peg_._773

9. dUTP nucleotidohydrolase, EC 3.6.1.19, 3.6.1.23
   H2O + dUTP -> PPi + 2 H+ + dUMP  (cytosol)
   Genes: 1590_._222_._peg_._1106 or 1590_._222_._peg_._2351

10. ATP:deoxyuridine 5'-phosphotransferase, EC 2.7.1.21
   ATP + Deoxyuridine <-> ADP + H+ + dUMP  (cytosol)
   Genes: 1590_._222_._peg_._2860

11. ATP:dUMP phosphotransferase, EC 2.7.4.4, 2.7.4.9
   ATP + H+ + dUMP <-> ADP + dUDP  (cytosol)
   Genes: 1590_._222_._peg_._909

12. 5,10-Methylenetetrahydrofolate:dUMP C-methyltransferase, EC 2.1.1.45
   5-10-Methylenetetrahydrofolate + dUMP -> dTMP + Dihydrofolate  (cytosol)
   Genes: 1590_._222_._peg_._3096

13. ATP:thymidine 5'-phosphotransferase, EC 2.7.1.21
   ATP + Thymidine <-> ADP + H+ + dTMP  (cytosol)
   Genes: 1590_._222_._peg_._2860

14. ATP:dTMP phosphotransferase, EC 2.7.4.12, 2.7.4.13, 2.7.4.9
   ATP + H+ + dTMP <-> ADP + dTDP  (cytosol)
   Genes: 1590_._222_._peg_._1138

15. ATP:dTDP phosphotransferase, EC 2.7.4.6
   ATP + dTDP <-> ADP + TTP  (cytosol)
   Genes: 1590_._222_._peg_._773

16. 2'-Deoxyuridine 5'-diphosphate:oxidized-thioredoxin 2'-oxidoreductase, EC 1.17.4.1
   UDP + trdrd -> H2O + dUDP + trdox  (cytosol)
   Genes: (1590_._222_._peg_._1128 or 1590_._222_._peg_._2978 or 1590_._222_._peg_._2979) and (1590_._222_._peg_._1129 or 1590_._222_._peg_._2980) and (1590_._222_._peg_._1513 or 1590_._222_._peg_._2981)

17. ATP:CDP phosphotransferase, EC 2.7.4.6
   ATP + CDP <-> ADP + CTP  (cytosol)
   Genes: 1590_._222_._peg_._773

18. UTP:ammonia ligase(ADP-forming), EC 6.3.4.2
   ATP + NH3 + UTP <-> ADP + Phosphate + CTP + 2 H+  (cytosol)
   Genes: 1590_._222_._peg_._1370 or 1590_._222_._peg_._1201

19. dCMP aminohydrolase, EC 3.5.4.12
   H2O + H+ + dCMP -> NH3 + dUMP  (cytosol)
   Genes: 1590_._222_._peg_._88

20. Orotidine-5'-phosphate:diphosphate phospho-alpha-D-ribosyl-transferase, EC 2.4.2.10
   PRPP + Orotate -> PPi + H+ + Orotidylic acid  (cytosol)
   Genes: 1590_._222_._peg_._1532 or 1590_._222_._peg_._3320

21. orotidine-5'-phosphate carboxy-lyase (UMP-forming), EC 4.1.1.23
   H+ + Orotidylic acid -> CO2 + UMP  (cytosol)
   Genes: 1590_._222_._peg_._1533

22. GTP:uridine 5'-phosphotransferase, EC 2.7.1.48
   GTP + Uridine <-> GDP + H+ + UMP  (cytosol)
   Genes: 1590_._222_._peg_._1949

23. ATP:UMP phosphotransferase, EC 2.7.4.14, 2.7.4.22, 2.7.4.4
   ATP + H+ + UMP <-> ADP + UDP  (cytosol)
   Genes: 1590_._222_._peg_._1994 or 1590_._222_._peg_._909

24. ATP:uridine 5'-phosphotransferase, EC 2.7.1.48
   ATP + Uridine <-> ADP + H+ + UMP  (cytosol)
   Genes: 1590_._222_._peg_._1949

25. ITP:uridine 5'-phosphotransferase, EC 2.7.1.48
   ITP + Uridine <-> H+ + IDP + UMP  (cytosol)
   Genes: 1590_._222_._peg_._1949

26. ITP:cytidine 5'-phosphotransferase, EC 2.7.1.48
   ITP + Cytidine <-> CMP + H+ + IDP  (cytosol)
   Genes: 1590_._222_._peg_._3085

27. (S)-Dihydroorotate amidohydrolase, EC 3.5.2.3
   H2O + S-Dihydroorotate <-> H+ + N-Carbamoyl-L-aspartate  (cytosol)
   Genes: 1590_._222_._peg_._1537

28. GTP:cytidine 5'-phosphotransferase, EC 2.7.1.-, 2.7.1.48
   GTP + Cytidine <-> GDP + CMP + H+  (cytosol)
   Genes: 1590_._222_._peg_._1949

29. 2',3'-Cyclic CMP 3'-nucleotidohydrolase, EC 3.1.4.16
   H2O + 2',3'-Cyclic CMP -> H+ + 3'-CMP  (cytosol)
   Genes: 1590_._222_._peg_._2357

30. 5,6-Dihydrouracil:NAD+ oxidoreductase, EC 1.3.1.1
   NAD + Hydrouracil <-> NADH + H+ + Uracil  (cytosol)
   Genes: 1590_._222_._peg_._174

31. uracil hydro-lyase (adding D-ribose 5-phosphate;pseudouridine-5'-phosphate-forming), EC 3.2.-.-, 4.2.1.70
   Uracil + ribose-5-phosphate -> H2O + Pseudouridine 5'-phosphate  (cytosol)
   Genes: 1590_._222_._peg_._2137 and 1590_._222_._peg_._2612 and 1590_._222_._peg_._3080

32. UMP:diphosphate phospho-alpha-D-ribosyltransferase, EC 2.4.2.9
   Uracil + PRPP -> PPi + H+ + UMP  (cytosol)
   Genes: (1590_._222_._peg_._1539 or 1590_._222_._peg_._2138) and 1590_._222_._peg_._2855

33. Uridine:phosphate alpha-D-ribosyltransferase, EC 2.4.2.2, 2.4.2.3
   Phosphate + Uridine <-> Uracil + Ribose 1-phosphate  (cytosol)
   Genes: 1590_._222_._peg_._1054

34. 2',3'-Cyclic UMP 3'-nucleotidohydrolase, EC 3.1.4.16
   H2O + 2',3'-Cyclic UMP -> H+ + 3'-UMP  (cytosol)
   Genes: 1590_._222_._peg_._2357

35. hydrogen-carbonate:L-glutamine amido-ligase (ADP-forming, carbamate-phosphorylating), EC 6.3.5.5
   H2O + 2 ATP + L-Glutamine + H2CO3 -> 2 ADP + Phosphate + L-Glutamate + 2 H+ + Carbamoylphosphate  (cytosol)
   Genes: (1590_._222_._peg_._1535 or 1590_._222_._peg_._1660 or 1590_._222_._peg_._2140) and (1590_._222_._peg_._1536 or 1590_._222_._peg_._1661 or 1590_._222_._peg_._2139)

36. Carbamoyl-phosphate:L-aspartate carbamoyltransferase, EC 2.1.3.2
   L-Aspartate + Carbamoylphosphate -> Phosphate + H+ + N-Carbamoyl-L-aspartate  (cytosol)
   Genes: 1590_._222_._peg_._1538

37. ATP:cytidine 5'-phosphotransferase, EC 2.7.1.-, 2.7.1.213, 2.7.1.48
   ATP + Cytidine <-> ADP + CMP + H+  (cytosol)
   Genes: 1590_._222_._peg_._1949

38. Deoxycytidine aminohydrolase, EC 3.5.4.14, 3.5.4.5
   H2O + H+ + Deoxycytidine -> NH3 + Deoxyuridine  (cytosol)
   Genes: 1590_._222_._peg_._921

39. Cytidine aminohydrolase, EC 3.5.4.5
   H2O + H+ + Cytidine -> NH3 + Uridine  (cytosol)
   Genes: 1590_._222_._peg_._921

40. 5,6-Dihydrothymine:NAD+ oxidoreductase, EC 1.3.1.1
   NAD + Dihydrothymine <-> NADH + H+ + Thymine  (cytosol)
   Genes: 1590_._222_._peg_._174

41. ATP:UDP phosphotransferase, EC 2.7.4.6
   ATP + UDP <-> ADP + UTP  (cytosol)
   Genes: 1590_._222_._peg_._773

42. UTP:L-glutamine amido-ligase (ADP-forming), EC 6.3.4.2
   H2O + ATP + L-Glutamine + UTP -> ADP + Phosphate + L-Glutamate + CTP + 2 H+  (cytosol)
   Genes: 1590_._222_._peg_._1370 or 1590_._222_._peg_._1201

43. UTP:cytidine 5'-phosphotransferase, EC 2.7.1.48
   UTP + Cytidine <-> UDP + CMP + H+  (cytosol)
   Genes: 1590_._222_._peg_._1949

Genes: 1590_._222_._peg_._3085, 1590_._222_._peg_._773, 1590_._222_._peg_._3218, 1590_._222_._peg_._1533, 1590_._222_._peg_._88, 1590_._222_._peg_._1532, 1590_._222_._peg_._3320, 1590_._222_._peg_._1537, 1590_._222_._peg_._1949, 1590_._222_._peg_._2357, 1590_._222_._peg_._2860, 1590_._222_._peg_._174, 1590_._222_._peg_._2137, 1590_._222_._peg_._2612, 1590_._222_._peg_._3080, 1590_._222_._peg_._1539, 1590_._222_._peg_._2138, 1590_._222_._peg_._2855, 1590_._222_._peg_._1370, 1590_._222_._peg_._1201, 1590_._222_._peg_._1538, 1590_._222_._peg_._1535, 1590_._222_._peg_._1660, 1590_._222_._peg_._2140, 1590_._222_._peg_._1536, 1590_._222_._peg_._1661, 1590_._222_._peg_._2139, 1590_._222_._peg_._1054, 1590_._222_._peg_._909, 1590_._222_._peg_._921, 1590_._222_._peg_._1128, 1590_._222_._peg_._2978, 1590_._222_._peg_._2979, 1590_._222_._peg_._1129, 1590_._222_._peg_._2980, 1590_._222_._peg_._1513, 1590_._222_._peg_._2981, 1590_._222_._peg_._1994, 1590_._222_._peg_._1106, 1590_._222_._peg_._2351, 1590_._222_._peg_._1138, 1590_._222_._peg_._1189, 1590_._222_._peg_._673, 1590_._222_._peg_._3096